Reactions with no subsystem in Staphylococcus aureus subsp. aureus NCTC 8325 (part 3 of 3)
Subsystem of Staphylococcus aureus subsp. aureus NCTC 8325 (ModelSEED/ProjectNotebooks), a genome-scale metabolic model of Staphylococcus aureus subsp. aureus NCTC 8325. It holds 371 reactions and 232 genes.

reaction | equation | compartment | EC | gene rule | PMID
rxn10373: Lysophospholipase L2 (2-acylglycerophosphoglycerol, n-C18:0) | 2-Acyl-sn-glycero-3-phosphoglycerol octadecanoyl + H2O ⇌ ocdca_C18H35O2 + H+ + Glycerophosphoglycerol | cytosol | - | peg_1223 or peg_1777 | -
rxn10370: Lysophospholipase L1 (2-acylglycerophosphoglycerol, n-C18:0) (periplasm) | 1-Acyl-sn-glycero-3-phosphoglycerol octadecanoyl + H2O ⇌ ocdca_C18H35O2 + H+ + Glycerophosphoglycerol | cytosol | - | peg_1223 or peg_1777 | -
rxn08850: Lysophospholipase L2 (2-acylglycerophosphoglycerol, n-C18:0) | 2-Acyl-sn-glycero-3-phosphoglycerol octadecanoyl + H2O ⇌ H+ + Glycerophosphoglycerol + ocdca | cytosol | 3.1.1.5 | peg_1223 or peg_1777 | -
rxn08815: Lysophospholipase L1 (2-acylglycerophosphoglycerol, n-C18:0) (periplasm) | 1-Acyl-sn-glycero-3-phosphoglycerol octadecanoyl + H2O ⇌ H+ + Glycerophosphoglycerol + ocdca | cytosol | 3.1.1.5 | peg_1223 or peg_1777 | -
rxn08849: Lysophospholipase L2 (2-acylglycerophosphoglycerol, n-C16:1) | 2-Acyl-sn-glycero-3-phosphoglycerol hexadec-9-enoyl + H2O ⇌ hexadecenoate + H+ + Glycerophosphoglycerol | cytosol | 3.1.1.5 | peg_1223 or peg_1777 | -
rxn08845: Lysophospholipase L2 (2-acylglycerophosphoglycerol, n-C12:0) | 2-Acyl-sn-glycero-3-phosphoglycerol dodecanoyl + H2O ⇌ ddca + H+ + Glycerophosphoglycerol | cytosol | 3.1.1.5 | peg_1223 or peg_1777 | -
rxn08810: Lysophospholipase L1 (2-acylglycerophosphoglycerol, n-C12:0) (periplasm) | 1-Acyl-sn-glycero-3-phosphoglycerol dodecanoyl + H2O ⇌ ddca + H+ + Glycerophosphoglycerol | cytosol | 3.1.1.5 | peg_1223 or peg_1777 | -
rxn08847: Lysophospholipase L2 (2-acylglycerophosphoglycerol, n-C14:1) | 2-Acyl-sn-glycero-3-phosphoglycerol tetradec-7-enoyl + H2O ⇌ tetradecenoate + H+ + Glycerophosphoglycerol | cytosol | 3.1.1.5 | peg_1223 or peg_1777 | -
rxn08846: Lysophospholipase L2 (2-acylglycerophosphoglycerol, n-C14:0) | 2-Acyl-sn-glycero-3-phosphoglycerol tetradecanoyl + H2O ⇌ Myristic acid + H+ + Glycerophosphoglycerol | cytosol | 3.1.1.5 | peg_1223 or peg_1777 | -
rxn08816: Lysophospholipase L1 (2-acylglycerophosphoglycerol, n-C18:1) (periplasm) | 1-Acyl-sn-glycero-3-phosphoglycerol octadec-11-enoyl + H2O ⇌ H+ + octadecenoate + Glycerophosphoglycerol | cytosol | 3.1.1.5 | peg_1223 or peg_1777 | -
rxn08812: Lysophospholipase L1 (2-acylglycerophosphoglycerol, n-C14:1) (periplasm) | 1-Acyl-sn-glycero-3-phosphoglycerol tetradec-7-enoyl + H2O ⇌ tetradecenoate + H+ + Glycerophosphoglycerol | cytosol | 3.1.1.5 | peg_1223 or peg_1777 | -
rxn08811: Lysophospholipase L1 (2-acylglycerophosphoglycerol, n-C14:0) (periplasm) | 1-Acyl-sn-glycero-3-phosphoglycerol tetradecanoyl + H2O ⇌ Myristic acid + H+ + Glycerophosphoglycerol | cytosol | 3.1.1.5 | peg_1223 or peg_1777 | -
rxn08814: Lysophospholipase L1 (2-acylglycerophosphoglycerol, n-C16:1) (periplasm) | 1-Acyl-sn-glycero-3-phosphoglycerol hexadec-9-enoyl + H2O ⇌ hexadecenoate + H+ + Glycerophosphoglycerol | cytosol | 3.1.1.5 | peg_1223 or peg_1777 | -
rxn09450: fatty-acid--CoA ligase (hexadecenoate), peroxisomal | hexadecenoate + H+ + CoA + ATP → PPi + AMP + Hexadecenoyl-CoA | cytosol | - | peg_208 or peg_543 | -
rxn10369: Lysophospholipase L1 (2-acylglycerophosphoethanolamine, n-C18:0) (periplasm) | L-2-Lysophosphatidylethanolamine + H+ + H2O → ocdca_C18H35O2 + Glycerophosphoethanolamine | cytosol | - | peg_1223 or peg_1777 | -
rxn10126: succinate dehyrdogenase | FADH2 + Ubiquinone-8 → FAD + Ubiquinol-8 | cytosol | - | peg_1058 and peg_1057 and peg_1056 | -
rxn10314: anteisopentadecanoyl-lipoteichoic acid synthesis (n=24), linked, N-acetylglucosamine substituted | 24 UDP-N-acetylglucosamine + Anteisopentadecanoyllipoteichoic acid (n=24), linked, unsubstituted ⇌ Anteisopentadecanoyllipoteichoic acid (n=24), linked, N-acetyl-D-glucosamine + 24 UDP | cytosol | 2.7.8.- | peg_734 | -
rxn10313: isopentadecanoyl-lipoteichoic acid synthesis (n=24), linked, N-acetylglucosamine substituted | 24 UDP-N-acetylglucosamine + Isopentadecanoyllipoteichoic acid (n=24), linked, unsubstituted ⇌ 24 UDP + Isopentadecanoyllipoteichoic acid (n=24), linked, N-acetyl-D-glucosamine | cytosol | 2.7.8.- | peg_734 | -
rxn10312: isotetradecanoyl-lipoteichoic acid synthesis (n=24), linked, N-acetylglucosamine substituted | 24 UDP-N-acetylglucosamine + Isotetradecanoyllipoteichoic acid (n=24), linked, unsubstituted ⇌ Isotetradecanoyllipoteichoic acid (n=24), linked, N-acetyl-D-glucosamine + 24 UDP | cytosol | 2.7.8.- | peg_734 | -
rxn09562: guanylate kinase (GMP:dATP) | dATP + GMP ⇌ GDP + dADP | cytosol | - | peg_1127 | -
rxn10317: myristoyl-lipoteichoic acid synthesis (n=24), unlinked, D-alanine substituted | Myristoyllipoteichoic acid (n=24), linked, unsubstituted + 24 D-Alanine + 24 ATP → 24 PPi + 24 AMP + 2 H+ + Myristoyllipoteichoic acid (n=24), linked, D-alanine substituted | cytosol | - | peg_839 | -
rxn10316: palmitoyl-lipoteichoic acid synthesis (n=24), unlinked, D-alanine substituted | Palmitoyllipoteichoic acid (n=24), linked, unsubstituted + 24 D-Alanine + 24 ATP → 24 PPi + 24 AMP + Palmitoyllipoteichoic acid (n=24), linked, D-alanine substituted | cytosol | - | peg_839 | -
rxn10315: isohexadecanoyl-lipoteichoic acid synthesis (n=24), linked, N-acetylglucosamine substituted | 24 UDP-N-acetylglucosamine + Isohexadecanoyllipoteichoic acid (n=24), linked, unsubstituted ⇌ 24 UDP + Isohexadecanoyllipoteichoic acid (n=24), linked, N-acetyl-D-glucosamine | cytosol | 2.7.8.- | peg_734 | -
rxn10303: isotetradecanoyl-lipoteichoic acid synthesis (n=24), linked, glucose substituted | 24 UDP-glucose + Isotetradecanoyllipoteichoic acid (n=24), linked, unsubstituted ⇌ Isotetradecanoyllipoteichoic acid (n=24), linked, glucose substituted + 24 UDP | cytosol | 2.4.1.52 | peg_936 or peg_935 or peg_533 | -
rxn10308: myristoyl-lipoteichoic acid synthesis (n=24), linked, N-acetylglucosamine substituted | Myristoyllipoteichoic acid (n=24), linked, unsubstituted + 24 UDP-N-acetylglucosamine ⇌ 24 UDP + Myristoyllipoteichoic acid (n=24), linked, N-acetyl-D-glucosamine | cytosol | 2.7.8.- | peg_734 | -
rxn10307: palmitoyl-lipoteichoic acid synthesis (n=24), linked, N-acetylglucosamine substituted | Palmitoyllipoteichoic acid (n=24), linked, unsubstituted + 24 UDP-N-acetylglucosamine ⇌ Palmitoyllipoteichoic acid (n=24), linked, N-acetyl-D-glucosamine + 24 UDP | cytosol | 2.7.8.- | peg_734 | -
rxn10306: isohexadecanoyl-lipoteichoic acid synthesis (n=24), linked, glucose substituted | 24 UDP-glucose + Isohexadecanoyllipoteichoic acid (n=24), linked, unsubstituted ⇌ Isohexadecanoyllipoteichoic acid (n=24), linked, glucose substituted + 24 UDP | cytosol | 2.4.1.52 | peg_936 or peg_935 or peg_533 | -
rxn10305: anteisopentadecanoyl-lipoteichoic acid synthesis (n=24), linked, glucose substituted | 24 UDP-glucose + Anteisopentadecanoyllipoteichoic acid (n=24), linked, unsubstituted ⇌ Anteisopentadecanoyllipoteichoic acid (n=24), linked, glucose substituted + 24 UDP | cytosol | 2.4.1.52 | peg_936 or peg_935 or peg_533 | -
rxn10304: isopentadecanoyl-lipoteichoic acid synthesis (n=24), linked, glucose substituted | 24 UDP-glucose + Isopentadecanoyllipoteichoic acid (n=24), linked, unsubstituted ⇌ Isopentadecanoyllipoteichoic acid (n=24), linked, glucose substituted + 24 UDP | cytosol | 2.4.1.52 | peg_936 or peg_935 or peg_533 | -
rxn10324: isohexadecanoyl-lipoteichoic acid synthesis (n=24), unlinked, D-alanine substituted | Isohexadecanoyllipoteichoic acid (n=24), linked, unsubstituted + 24 D-Alanine + 24 ATP → 24 PPi + 24 AMP + Isohexadecanoyllipoteichoic acid (n=24), linked, D-alanine substituted | cytosol | - | peg_839 | -
rxn10323: anteisopentadecanoyl-lipoteichoic acid synthesis (n=24), unlinked, D-alanine substituted | H+ + 24 D-Alanine + 24 ATP + Anteisopentadecanoyllipoteichoic acid (n=24), linked, unsubstituted → 24 PPi + 24 AMP + Anteisopentadecanoyllipoteichoic acid (n=24), linked, D-alanine substituted | cytosol | - | peg_839 | -
rxn10322: isopentadecanoyl-lipoteichoic acid synthesis (n=24), unlinked, D-alanine substituted | 24 D-Alanine + Isopentadecanoyllipoteichoic acid (n=24), linked, unsubstituted + 24 ATP → 24 PPi + 24 AMP + Isopentadecanoyllipoteichoic acid (n=24), linked, D-alanine substituted | cytosol | - | peg_839 | -
rxn10321: isotetradecanoyl-lipoteichoic acid synthesis (n=24), unlinked, D-alanine substituted | Isotetradecanoyllipoteichoic acid (n=24), linked, unsubstituted + 24 D-Alanine + 24 ATP → 24 PPi + 24 AMP + Isotetradecanoyllipoteichoic acid (n=24), linked, D-alanine substituted | cytosol | - | peg_839 | -
rxn01480: 3-Hydroxy-2-methylpropanoate:NAD+ oxidoreductase | 3-Hydroxyisobutyrate + NAD ⇌ H+ + NADH + 3-Oxo-2-methylpropanoate | cytosol | 1.1.1.31 | peg_2478 or peg_206 | -
rxn01241: Dihydrolipoamide:NAD+ oxidoreductase | NAD + Dihydrolipoamide ⇌ H+ + NADH + Lipoamide | cytosol | 1.8.1.4 | peg_563 or peg_1521 or peg_1001 | -
rxn10197: TECA4S | 30 UDP-glucose + 30 UDP-N-acetyl-D-galactosamine + H2O ⇌ 30 UMP + tcam + 30 UDP | cytosol | - | INITIAL | -
rxn10192: CDP-glycerol:poly(glycerophosphate) glycerophosphotransferase | 45 CDPglycerol + N-Acetyl-beta-D-mannosaminyl-1,4-N-acetyl-D- glucosaminyldiphosphoundecaprenol ⇌ Prenol-45n teichoic acid + 45 CMP | cytosol | 2.7.8.12 | peg_618 | -
rxn10193: Poly(glycerol-phosphate) alpha-glucosyltransferase | 45 UDP-glucose + Prenol-45n teichoic acid ⇌ Prenol-45n teichoic acid-glucose substituted + 45 UDP | cytosol | 2.4.1.52 | peg_936 or peg_935 or peg_533 | -
rxn10191: D-alanine-poly(phosphoribitol) ligase | Prenol-45n teichoic acid + 45 D-Alanine + 45 ATP → 45 PPi + Prenol-45n teichoic acid-alanine substituted + 45 AMP | cytosol | 6.1.1.13 | peg_837 and peg_838 and peg_839 and peg_836 | -
rxn03892: PPTT | pendp + Isopentenyldiphosphate → PPi + all-trans-Hexaprenyl diphosphate | cytosol | 2.5.1.-, 2.5.1.33 | peg_1396 | -
rxn03891: trans-hexaprenyltranstransferase | Isopentenyldiphosphate + all-trans-Hexaprenyl diphosphate → PPi + all-trans-Heptaprenyl diphosphate | cytosol | 2.5.1.-, 2.5.1.30 | peg_1396 | -
rxn12008 | all-trans-Heptaprenyl diphosphate + Isopentenyldiphosphate → PPi + Farnesylfarnesylgeraniol | cytosol | 2.5.1.- | INITIAL | -
rxn02113: 2-Acetolactate carboxy-lyase | H+ + ALCTT → ACTN + CO2 | cytosol | 4.1.1.5 | peg_2327 or peg_2765 | -
rxn03406: Undecaprenyl-diphospho-N-acetylmuramoyl-(N-acetylglucosamine)- | Undecaprenyl-diphospho-N-acetylmuramoyl-(N-acetylglucosamine)-L-alanyl-D-glutamyl-L-lysyl-D-alanyl-D-alanine + NH3 + ATP → Undecaprenyl-diphospho-N-acetylmuramoyl-(N-acetylglucosamine)-L-alanyl-D-glutaminyl-L-lysyl-D-alanyl-D-alanine + H+ + ADP + Phosphate | cytosol | 6.3.1.2 | peg_1230 | -
rxn03409: Undecaprenyl-diphospho-N-acetylmuramoyl-(N-acetylglucosamine)- | Undecaprenyl-diphospho-N-acetylmuramoyl--N-acetylglucosamine-L-ala-D-glu-meso-2-6-diaminopimeloyl-D-ala-D-ala + NH3 + ATP → H+ + ADP + Phosphate + Undecaprenyl-diphospho-N-acetylmuramoyl-(N-acetylglucosamine)-L-alanyl-D-glutaminyl-meso-2,6-diaminopimeloyl-D-alanyl-D-alanine | cytosol | 6.3.1.2 | peg_1230 | -
rxn05460: 3-Oxooctodecanoyl-ACP:malonyl-[acyl-carrier-protein] C-acyltransferase (decarboxylating) | hexadecanoyl-acp + Malonyl-acyl-carrierprotein- + H+ → ACP + CO2 + 3-Oxooctodecanoyl-ACP | cytosol | 2.3.1.0 | peg_886 and peg_887 | -
rxn05461: 3-Hydroxyoctodecanoyl-ACP:NADP+ oxidoreductase | H+ + NADPH + 3-Oxooctodecanoyl-ACP ⇌ 3-Hydroxyoctodecanoyl-ACP + NADP | cytosol | 1.1.1.0 | peg_1164 | -
rxn05462: trans-Octodec-2-enoyl-ACP hydro-lyase | 3-Hydroxyoctodecanoyl-ACP ⇌ trans-Octodec-2-enoyl-ACP + H2O | cytosol | 4.2.1.0 | peg_2207 | -
rxn05464: trans-Octodec-2-enoyl-ACP:NAD+ oxidoreductase (A-specific) | trans-Octodec-2-enoyl-ACP + H+ + NADH → NAD + Octodecanoyl-ACP | cytosol | 1.3.1.0 | peg_909 | -
rxn04133 | 5-Hydroxyisourate + H2O → (S)(+)-Allantoin_C4H6N4O3 + CO2 | cytosol | - | none (spontaneous) | -
rxn04132 | 5-Hydroxyisourate + H2O → (R)-Allantoin + CO2 | cytosol | - | none (spontaneous) | -
rxn05229: NCAIR synthetase and NCAIR mutase | H2CO3 + AIR + ATP → H+ + 5'-Phosphoribosyl-4-carboxy-5-aminoimidazole + ADP + Phosphate | cytosol | - | peg_967 and peg_968 | -
rxn02187: 2-Acetolactate methylmutase | ALCTT ⇌ 2-Oxo-3-hydroxyisovalerate | cytosol | 5.4.99.3 | peg_2158 | -
rxn05294: DNA synthesis | 0.6684 dCTP + 0.884 dATP + 0.8807 TTP + 0.6692 dGTP ⇌ 3.1023 PPi + DNA | cytosol | - | peg_1495 or peg_34 or peg_352 or peg_1186 or peg_441 or peg_1130 or peg_1151 or peg_35 or peg_1400 or peg_2005 or peg_1496 or peg_1573 or peg_449 or peg_1292 or peg_1170 or peg_1291 or peg_1645 or peg_2205 or peg_1610 or peg_2006 or peg_1705 or peg_38 or peg_49 or peg_39 | -
rxn05295: mRNA synthesis | 0.5853 CTP + 0.9496 GTP + 0.7706 ATP + 0.6331 UTP ⇌ 2.9386 PPi + mRNA | cytosol | - | peg_1384 and peg_2891 and peg_52 and peg_1157 and peg_1740 and peg_2345 and peg_51 and peg_1188 and peg_1150 and peg_510 and peg_1609 and peg_1739 and peg_509 and peg_1877 | -
rxn05247: FACOAL140(ISO) | H+ + fa1 + CoA + ATP → PPi + AMP + fa1coa | cytosol | 6.2.1.3 | peg_208 or peg_543 | -
rxn05248: FACOAL150(anteiso) | H+ + CoA + ATP + fa4 → PPi + AMP + fa4coa | cytosol | 6.2.1.3 | peg_208 or peg_543 | -
rxn05249: FACOAL150(ISO) | fa3 + H+ + CoA + ATP → PPi + AMP + fa3coa | cytosol | 6.2.1.3 | peg_208 or peg_543 | -
rxn05250: FACOAL160(ISO) | H+ + CoA + fa6 + ATP → PPi + AMP + fa6coa | cytosol | 6.2.1.3 | peg_208 or peg_543 | -
rxn05251: FACOAL170(anteiso) | fa12 + H+ + CoA + ATP → PPi + fa12coa + AMP | cytosol | 6.2.1.3 | peg_208 or peg_543 | -
rxn05252: FACOAL170(ISO) | fa11 + H+ + CoA + ATP → PPi + AMP + fa11coa | cytosol | 6.2.1.3 | peg_208 or peg_543 | -
rxn10014: acyl-CoA dehydrogenase (tetradecanoyl-CoA) | H+ + NADH + (2E)-Tetradecenoyl-CoA → NAD + Myristoyl-CoA | cytosol | - | peg_152 or peg_2410 or peg_2409 | -
rxn10013: acyl-CoA dehydrogenase (dodecanoyl-CoA) | (2E)-Dodecenoyl-CoA + H+ + NADH → NAD + Lauroyl-CoA | cytosol | - | peg_152 or peg_2410 or peg_2409 | -
rxn10012: acyl-CoA dehydrogenase (decanoyl-CoA) | (2E)-Decenoyl-CoA + H+ + NADH → NAD + Decanoyl-CoA | cytosol | - | peg_152 or peg_2410 or peg_2409 | -
rxn10011: acyl-CoA dehydrogenase (octanoyl-CoA) | (2E)-Octenoyl-CoA + H+ + NADH → Octanoyl-CoA + NAD | cytosol | - | peg_152 or peg_2410 or peg_2409 | -
rxn12638: aminopeptidase | gly-pro-L + H2O → Glycine + H+ + L-Proline | cytosol | - | peg_1532 or peg_1650 or peg_1985 or peg_846 | -
rxn10060: NAD kinase (dTTP) | NAD + TTP ⇌ NADP + dTDP | cytosol | 2.7.1.23 | peg_674 | -
rxn01133: Acetyl-CoA:maltose O-acetyltransferase | Maltose + Acetyl-CoA → Acetyl-maltose + CoA | cytosol | 2.3.1.79 | peg_2718 | -
rxn05732: acyl-CoA dehydrogenase (hexadecanoyl-CoA) | (2E)-Hexadecenoyl-CoA + H+ + NADH → NAD + Palmitoyl-CoA | cytosol | - | peg_152 or peg_2410 or peg_2409 | -
rxn05734: aldehyde dehydrogenase (glyoxylate, NAD) | Glyoxalate + NAD + H2O ⇌ 2 H+ + NADH + Oxalate | cytosol | - | peg_2231 or peg_2024 | -
rxn00231: Acetamide amidohydrolase | Acetamide + H2O → Acetate + NH3 | cytosol | 3.5.1.4 | peg_2133 | -
rxn02898: O-Succinylbenzoyl-CoA 1,4-dihydroxy-2-naphthoate-lyase | Succinylbenzoyl-CoA → CoA + 1-4-Dihydroxy-2-naphthoate | cytosol | 4.1.3.36 | peg_947 | -
rxn09296: hydrogen peroxide reductase (thioredoxin) | H2O2 + trdrd → trdox + 2 H2O | cytosol | 1.11.1.- | peg_1053 or peg_2032 or peg_817 or peg_2695 or peg_818 | -
rxn10299: myristoyl-lipoteichoic acid synthesis (n=24), linked, glucose substituted | Myristoyllipoteichoic acid (n=24), linked, unsubstituted + 24 UDP-glucose ⇌ Myristoyllipoteichoic acid (n=24), linked, glucose substituted + 24 UDP | cytosol | 2.4.1.52 | peg_936 or peg_935 or peg_533 | -
rxn10298: palmitoyl-lipoteichoic acid synthesis (n=24), linked, glucose substituted | Palmitoyllipoteichoic acid (n=24), linked, unsubstituted + 24 UDP-glucose ⇌ Palmitoyllipoteichoic acid (n=24), linked, glucose substituted + 24 UDP | cytosol | 2.4.1.52 | peg_936 or peg_935 or peg_533 | -
rxn10052: adenylate kinase (Inorganic triphosphate) | AMP + Triphosphate + H+ ⇌ PPi + ADP | cytosol | - | peg_2350 | -
rxn10288: isohexadecanoyl-UDP-glucosyltransferase (monoglucosyl) | 1,2-Diisohexadecanoyl-sn-glycerol + UDP-glucose ⇌ Monoglucosyl-1,2 diisohexadecanoylglycerol + UDP | cytosol | - | peg_915 | -
rxn10279: isohexadecanoyl-UDP-glucosyltransferase (diglucosyl) | UDP-glucose + Monoglucosyl-1,2 diisohexadecanoylglycerol ⇌ Diglucosyl-1,2 diisohexadecanoylglycerol + UDP | cytosol | - | peg_915 | -
rxn10287: anteisopentadecanoyl-UDP-glucosyltransferase (monoglucosyl) | UDP-glucose + 1,2-Dianteisopentadecanoyl-sn-glycerol ⇌ UDP + Monoglucosyl-1,2 dianteisopentadecanoylglycerol | cytosol | - | peg_915 | -
rxn10278: anteisopentadecanoyl-UDP-glucosyltransferase (diglucosyl) | UDP-glucose + Monoglucosyl-1,2 dianteisopentadecanoylglycerol ⇌ Diglucosyl-1,2 dianteisopentadecanoylglycerol + UDP | cytosol | - | peg_915 | -
rxn10286: isopentadecanoyl-UDP-glucosyltransferase (monoglucosyl) | 1,2-Diisopentadecanoyl-sn-glycerol + UDP-glucose ⇌ Monoglucosyl-1,2 diisopentadecanoylglycerol + UDP | cytosol | - | peg_915 | -
rxn10277: isopentadecanoyl-UDP-glucosyltransferase (diglucosyl) | Monoglucosyl-1,2 diisopentadecanoylglycerol + UDP-glucose ⇌ UDP + Diglucosyl-1,2 diisopentadecanoylglycerol | cytosol | - | peg_915 | -
rxn10285: isotetradecanoyl-UDP-glucosyltransferase (monoglucosyl) | UDP-glucose + 1,2-Diisotetradecanoyl-sn-glycerol ⇌ Monoglucosyl-1,2 diisotetradecanoylglycerol + UDP | cytosol | - | peg_915 | -
rxn10276: isotetradecanoyl-UDP-glucosyltransferase (diglucosyl) | UDP-glucose + Monoglucosyl-1,2 diisotetradecanoylglycerol ⇌ Diglucosyl-1,2 diisotetradecanoylglycerol + UDP | cytosol | - | peg_915 | -
rxn10284: anteisoheptadecanoyl-UDP-glucosyltransferase (monoglucosyl) | UDP-glucose + 1,2-Dianteisoheptadecanoyl-sn-glycerol ⇌ Monoglucosyl-1,2 dianteisoheptadecanoylglycerol + UDP | cytosol | - | peg_915 | -
rxn10275: anteisoheptadecanoyl-UDP-glucosyltransferase (diglucosyl) | UDP-glucose + Monoglucosyl-1,2 dianteisoheptadecanoylglycerol ⇌ Diglucosyl-1,2 dianteisoheptadecanoylglycerol + UDP | cytosol | - | peg_915 | -
rxn10293: anteisoheptadecanoyl-lipoteichoic acid synthesis (n=24), linked, unsubstituted | Diglucosyl-1,2 dianteisoheptadecanoylglycerol + 24 CDPglycerol ⇌ Anteisoheptadecanoyllipoteichoic acid (n=24), linked, unsubstituted + 24 CMP | cytosol | 2.7.8.12 | INITIAL | -
rxn10311: anteisoheptadecanoyl-lipoteichoic acid synthesis (n=24), linked, N-acetylglucosamine substituted | Anteisoheptadecanoyllipoteichoic acid (n=24), linked, unsubstituted + 24 UDP-N-acetylglucosamine ⇌ Anteisoheptadecanoyllipoteichoic acid (n=24), linked, N-acetyl-D-glucosamine + 24 UDP | cytosol | 2.7.8.- | peg_734 | -
rxn10302: anteisoheptadecanoyl-lipoteichoic acid synthesis (n=24), linked, glucose substituted | Anteisoheptadecanoyllipoteichoic acid (n=24), linked, unsubstituted + 24 UDP-glucose ⇌ Anteisoheptadecanoyllipoteichoic acid (n=24), linked, glucose substituted + 24 UDP | cytosol | 2.4.1.52 | peg_936 or peg_935 or peg_533 | -
rxn10320: anteisoheptadecanoyl-lipoteichoic acid synthesis (n=24), unlinked, D-alanine substituted | Anteisoheptadecanoyllipoteichoic acid (n=24), linked, unsubstituted + 24 D-Alanine + 24 ATP → 24 PPi + 24 AMP + Anteisoheptadecanoyllipoteichoic acid (n=24), linked, D-alanine substituted | cytosol | - | peg_839 | -
rxn10283: isoheptadecanoyl-UDP-glucosyltransferase (monoglucosyl) | 1,2-Diisoheptadecanoyl-sn-glycerol + UDP-glucose ⇌ Monoglucosyl-1,2 diisoheptadecanoylglycerol + UDP | cytosol | - | peg_915 | -
rxn10274: isoheptadecanoyl-UDP-glucosyltransferase (diglucosyl) | UDP-glucose + Monoglucosyl-1,2 diisoheptadecanoylglycerol ⇌ Diglucosyl-1,2 diisoheptadecanoylglycerol + UDP | cytosol | - | peg_915 | -
rxn10292: isoheptadecanoyl-lipoteichoic acid synthesis (n=24), linked, unsubstituted | 24 CDPglycerol + Diglucosyl-1,2 diisoheptadecanoylglycerol ⇌ Isoheptadecanoyllipoteichoic acid (n=24), linked, unsubstituted + 24 CMP | cytosol | 2.7.8.12 | INITIAL | -
rxn10310: isoheptadecanoyl-lipoteichoic acid synthesis (n=24), linked, N-acetylglucosamine substituted | 24 UDP-N-acetylglucosamine + Isoheptadecanoyllipoteichoic acid (n=24), linked, unsubstituted ⇌ Isoheptadecanoyllipoteichoic acid (n=24), linked, N-acetyl-D-glucosamine + 24 UDP | cytosol | 2.7.8.- | peg_734 | -
rxn10319: isoheptadecanoyl-lipoteichoic acid synthesis (n=24), unlinked, D-alanine substituted | 24 D-Alanine + Isoheptadecanoyllipoteichoic acid (n=24), linked, unsubstituted + 24 ATP → 24 PPi + 24 AMP + Isoheptadecanoyllipoteichoic acid (n=24), linked, D-alanine substituted | cytosol | - | peg_839 | -
rxn10301: isoheptadecanoyl-lipoteichoic acid synthesis (n=24), linked, glucose substituted | 24 UDP-glucose + Isoheptadecanoyllipoteichoic acid (n=24), linked, unsubstituted ⇌ Isoheptadecanoyllipoteichoic acid (n=24), linked, glucose substituted + 24 UDP | cytosol | 2.4.1.52 | peg_936 or peg_935 or peg_533 | -
rxn10282: stearoyl-UDP-glucosyltransferase (monoglucosyl) | UDP-glucose + 1,2-Diacyl-sn-glycerol dioctadecanoyl ⇌ Monoglucosyl-1,2 distearoylglycerol + UDP | cytosol | - | peg_915 | -
rxn10273: stearoyl-UDP-glucosyltransferase (diglucosyl) | Monoglucosyl-1,2 distearoylglycerol + UDP-glucose ⇌ Diglucosyl-1,2 distearoylglycerol + UDP | cytosol | - | peg_915 | -
rxn10291: stearoyl-lipoteichoic acid synthesis (n=24), linked, unsubstituted | Diglucosyl-1,2 distearoylglycerol + 24 CDPglycerol ⇌ Stearoyllipoteichoic acid (n=24), linked, unsubstituted + 24 CMP | cytosol | 2.7.8.12 | INITIAL | -
rxn10318: stearoyl-lipoteichoic acid synthesis (n=24), unlinked, D-alanine substituted | Stearoyllipoteichoic acid (n=24), linked, unsubstituted + 24 D-Alanine + 24 ATP → 24 PPi + 24 AMP + Stearoyllipoteichoic acid (n=24), linked, D-alanine substituted | cytosol | - | peg_839 | -
rxn10300: stearoyl-lipoteichoic acid synthesis (n=24), linked, glucose substituted | Stearoyllipoteichoic acid (n=24), linked, unsubstituted + 24 UDP-glucose ⇌ Stearoyllipoteichoic acid (n=24), linked, glucose substituted + 24 UDP | cytosol | 2.4.1.52 | peg_936 or peg_935 or peg_533 | -
rxn10309: stearoyl-lipoteichoic acid synthesis (n=24), linked, N-acetylglucosamine substituted | 24 UDP-N-acetylglucosamine + Stearoyllipoteichoic acid (n=24), linked, unsubstituted ⇌ Stearoyllipoteichoic acid (n=24), linked, N-acetyl-D-glucosamine + 24 UDP | cytosol | 2.7.8.- | peg_734 | -
rxn10281: myristoyl-UDP-glucosyltransferase (monoglucosyl) | UDP-glucose + 1,2-Diacyl-sn-glycerol ditetradecanoyl ⇌ Monoglucosyl-1,2 dimyristoylglycerol + UDP | cytosol | - | peg_915 | -
rxn10272: myristoyl-UDP-glucosyltransferase (diglucosyl) | UDP-glucose + Monoglucosyl-1,2 dimyristoylglycerol ⇌ Diglucosyl-1,2 dimyristoylglycerol + UDP | cytosol | - | peg_915 | -
rxn10280: palmitoyl-UDP-glucosyltransferase (monoglucosyl) | UDP-glucose + 1,2-Diacyl-sn-glycerol dihexadecanoyl ⇌ Monoglucosyl-1,2 dipalmitoylglycerol + UDP | cytosol | - | peg_915 | -
rxn10271: palmitoyl-UDP-glucosyltransferase (diglucosyl) | UDP-glucose + Monoglucosyl-1,2 dipalmitoylglycerol ⇌ Diglucosyl-1,2 dipalmitoylglycerol + UDP | cytosol | - | peg_915 | -
rxn05939: 2-oxoglutarate synthase (rev) | H+ + Reducedferredoxin + CO2 + Succinyl-CoA ⇌ Oxidizedferredoxin + CoA + 2-Oxoglutarate | cytosol | 1.2.7.3 | peg_1212 and peg_1211 | -
rxn12224: 2-octaprenyl-6-methoxyphenol hydroxylase | 2-Octaprenyl-6-methoxyphenol + O2 → 2-Octaprenyl-6-methoxy-1,4-benzoquinone + H2O | cytosol | - | GAP | -
rxn05557: iron (III) dicitrate transport via ABC system | fe3 [extracellular space] + 2 Citrate [extracellular space] + ATP [cytosol] + H2O [cytosol] → 2 Citrate [cytosol] + H+ [cytosol] + fe3 [cytosol] + ADP [cytosol] + Phosphate [cytosol] | several | - | peg_592 | -
rxn00973: citrate hydro-lyase | Citrate ⇌ Isocitrate | cytosol | 4.2.1.3 | peg_1287 | -
rxn00082: N-(omega)-Hydroxyarginine,NADPH:oxygen oxidoreductase | 2 N-(omega)-Hydroxyarginine + O2 + NADPH ⇌ 3 H+ + 2 Citrulline + NADP + 2 NO | cytosol | 1.14.13.39 | peg_2016 | -
rxn03991: nitric oxide, NADPH2:oxygen oxidoreductase | 2 O2 + NADPH + 2 NO ⇌ 2 Nitrate + H+ + NADP | cytosol | 1.14.12.17 | peg_215 | -
rxn00574 | Nitrate + 2 H+ → Nitrite + H2O | cytosol | - | none (spontaneous) | -
rxn03990: nitric oxide, NAD(P)H2:oxygen oxidoreductase | NADH + 2 O2 + 2 NO ⇌ 2 Nitrate + NAD + H+ | cytosol | 1.14.12.17 | peg_215 | -
rxn02268: (S)-2-methylbutanoyl-CoA:oxygen 2,3-oxidoreductase | 2 2-Methylbutyryl-CoA + O2 → 2 Tiglyl-CoA + 2 H2O | cytosol | 1.3.99.2 | peg_152 or peg_2410 or peg_2409 | -
rxn08808: Lysophospholipase L1 (2-acylglycerophosphoethanolamine, n-C18:0) (periplasm) | L-2-Lysophosphatidylethanolamine + H+ + H2O → Glycerophosphoethanolamine + ocdca | cytosol | 3.1.1.5 | peg_1223 or peg_1777 | -
rxn00950: Cystathionine L-homocysteine-lyase (deaminating) | Cystathionine + H2O → Pyruvate + NH3 + Homocysteine | cytosol | 4.4.1.8 | peg_344 | -
rxn02185: 2-Acetolactate pyruvate-lyase (carboxylating) | ALCTT + TPP ⇌ Pyruvate + 2-Hydroxyethyl-ThPP | cytosol | 2.2.1.6 | peg_2157 or peg_2156 or peg_2328 | -
rxn03194: (S)-2-Aceto-2-hydroxybutanoate pyruvate-lyase (carboxylating) | 2-Hydroxyethyl-ThPP + 2-Oxobutyrate ⇌ 2-Aceto-2-hydroxybutanoate + TPP | cytosol | 2.2.1.6 | peg_2157 and peg_2156 | -
rxn00953: L-Serine hydro-lyase (adding homocysteine) | L-Serine + Homocysteine ⇌ Cystathionine + H2O | cytosol | 4.2.1.22 | peg_422 | -
rxn06673: Acetyl-CoA:carbon-dioxide ligase (ADP-forming) | Carboxybiotin-carboxyl-carrier protein + Acetyl-CoA ⇌ Malonyl-CoA + Holo-[carboxylase] | cytosol | 6.4.1.2 | peg_1642 and peg_1643 | -
rxn06672: biotin-carboxyl-carrier-protein:carbon-dioxide ligase (ADP-forming) | H2CO3 + Holo-[carboxylase] + ATP ⇌ Carboxybiotin-carboxyl-carrier protein + H+ + ADP + Phosphate | cytosol | 6.3.4.14 | peg_1383 and peg_1530 and peg_1529 | -